A KEGG organism pathway
Organism: Endozoicomonas sp. GU-1 (Prokaryotes > Bacteria > other Gammaproteobacteria > Endozoicomonas)
Derived from the reference map by orthology, which does not show that the pathway is active here.
Only part of this genome's gene assignments is listed here.

Interactions and regulation (reference wiring, genes placed by orthology)
* D-Glucose is linked to the complex of crr + ptsG (relation type not given).
* The complex of crr + ptsG is linked to D-Glucose 6-phosphate (relation type not given).
* O2T12_02510 [ptsH] activates the complex of crr + ptsG and crr by phosphorylation.
* crr is linked to Maltose 6'-phosphate/D-Glucose 6-phosphate (relation type not given).
* crr is linked to Arbutin 6-phosphate/Salicin 6-phosphate/6-Phospho-beta-D-glucosyl-(1,4)-D-glucose (relation type not given).
* crr is linked to N-Acetylmuramic acid 6-phosphate (relation type not given).
* crr is linked to alpha,alpha'-Trehalose 6-phosphate (relation type not given).
* Maltose/D-Glucose is linked to crr (relation type not given).
* ptsP activates O2T12_21830 [ptsO] by phosphorylation.
* O2T12_21830 [ptsO] activates O2T12_21815 [ptsN] by phosphorylation.
* Arbutin/Salicin/Cellobiose is linked to crr (relation type not given).
* Nitrogen is linked to O2T12_21815 [ptsN] (relation type not given).
* alpha,alpha-Trehalose is linked to crr (relation type not given).
* N-Acetylmuramate is linked to crr (relation type not given).

Genes
* crr (O2T12_19840): PTS glucose transporter subunit IIA [K02777; EC 2.7.1.-]
* ptsG (O2T12_19825): PTS glucose transporter subunit IIBC [K02779; EC 2.7.1.199]
* ptsG (O2T12_20025): PTS glucose transporter subunit IIBC [K02779; EC 2.7.1.199]
* O2T12_02510: HPr family phosphocarrier protein [K02784]
* O2T12_21815: PTS sugar transporter subunit IIA [K02806; EC 2.7.1.-]
* ptsP (O2T12_23000): phosphoenolpyruvate--protein phosphotransferase [K08484; EC 2.7.3.9]
* O2T12_21830: HPr family phosphocarrier protein [K08485]
* ptsP (O2T12_22650): phosphoenolpyruvate--protein phosphotransferase [K23993; EC 2.7.3.9, 2.7.1.202]

Name of this pathway: Phosphotransferase system (PTS) - Endozoicomonas sp. GU-1
KEGG pathway eng02060
Class: Environmental Information Processing > Membrane transport
